A KEGG organism pathway
Organism: Brevibacillus sp. 7WMA2 (Prokaryotes > Bacteria > Bacilli > Brevibacillus) (part 2 of 2)
Projected from a reference pathway through KEGG orthologs, so not all of it need apply to this organism.

[Further reactions]
- Acetaldehyde <=> Acetate. Acetaldehyde + NAD+ + H2O <=> Acetate + NADH + H+ (R00710, EC 1.2.1.3). Catalysed by aldehyde dehydrogenase (NAD+): GOP56_15125.
- Acetaldehyde <=> Acetate. Acetaldehyde + NADP+ + H2O <=> Acetate + NADPH + H+ (R00711, EC 1.2.1.-). Catalysed by aldehyde dehydrogenase: GOP56_06495.
- Glycolate <=> Glyoxylate. Glycolate + NAD+ <=> Glyoxylate + NADH + H+ (R00717, EC 1.1.1.26). Catalysed by glyoxylate reductase: GOP56_13120.
- (S)-Malate <=> Glyoxylate. (S)-Malate + CoA <=> Acetyl-CoA + H2O + Glyoxylate (R00472, EC 2.3.3.9). Catalysed by malate synthase: aceB (GOP56_16070).
- Pyruvate <=> Phosphoenolpyruvate. ATP + Pyruvate <=> ADP + Phosphoenolpyruvate (R00200, EC 2.7.1.40). Catalysed by pyruvate kinase: pyk (GOP56_20535).
- Phosphoenolpyruvate <=> 3-Phosphonopyruvate (R00661, EC 5.4.2.9). Catalysed by phosphoenolpyruvate phosphomutase: aepX (GOP56_09095).
- 3-Phosphonopyruvate <=> Phosphonoacetaldehyde. 3-Phosphonopyruvate <=> Phosphonoacetaldehyde + CO2 (R04053, EC 4.1.1.82). Catalysed by phosphonopyruvate decarboxylase: aepY (GOP56_09090).
- Pyruvate <=> Acetyl-CoA. Pyruvate + CoA + NAD+ <=> Acetyl-CoA + CO2 + NADH + H+ (R00209, EC 1.2.1.104). Catalysed by pyruvate dehydrogenase E1 component subunit alpha: pdhA (GOP56_07060); pyruvate dehydrogenase E1 component subunit beta: GOP56_07055; dihydrolipoyl dehydrogenase: lpdA (GOP56_01715), lpdA (GOP56_02400), lpdA (GOP56_07045); pyruvate dehydrogenase E2 component (dihydrolipoyllysine-residue acetyltransferase): GOP56_02395, GOP56_07050.
- Pyruvate <=> Acetyl-CoA. Acetyl-CoA + Formate <=> CoA + Pyruvate (R00212, EC 2.3.1.54). Catalysed by formate C-acetyltransferase: pflB (GOP56_21135).
- (S)-3-Hydroxybutanoyl-CoA <=> Acetoacetyl-CoA. (S)-3-Hydroxybutanoyl-CoA + NADP+ <=> Acetoacetyl-CoA + NADPH + H+ (R01976, EC 1.1.1.157). Catalysed by 3-hydroxybutyryl-CoA dehydrogenase: GOP56_14930.
- L-Glutamate <=> L-Glutamine. 2 L-Glutamate + NADP+ <=> L-Glutamine + 2-Oxoglutarate + NADPH + H+ (R00114, EC 1.4.1.13). Catalysed by glutamate synthase (NADPH) large chain: GOP56_19580.
- L-Glutamate <=> 2-Oxoglutarate. L-Glutamate + NAD+ + H2O <=> 2-Oxoglutarate + Ammonia + NADH + H+ (R00243, EC 1.4.1.2). Catalysed by glutamate dehydrogenase: GOP56_02210, GOP56_05535.
- 2-Oxoglutarate <=> Succinyl-CoA. 2-Oxoglutarate + CoA + NAD+ <=> Succinyl-CoA + CO2 + NADH + H+ (R08549, EC 1.2.1.105). Catalysed by 2-oxoglutarate dehydrogenase E1 component: GOP56_05865; dihydrolipoyl dehydrogenase: lpdA; 2-oxoglutarate dehydrogenase E2 component (dihydrolipoamide succinyltransferase): odhB (GOP56_05860).
- 4-Aminobutanoate <=> Succinate semialdehyde. 4-Aminobutanoate + 2-Oxoglutarate <=> Succinate semialdehyde + L-Glutamate (R01648, EC 2.6.1.19). Catalysed by 4-aminobutyrate aminotransferase / (S)-3-amino-2-methylpropionate transaminase / 5-aminovalerate transaminase: gabT.
- L-Glutamyl-tRNA(Glu) <=> (S)-4-Amino-5-oxopentanoate. L-Glutamyl-tRNA(Glu) + NADPH + H+ <=> (S)-4-Amino-5-oxopentanoate + tRNA(Glu) + NADP+ (R04109, EC 1.2.1.70). Catalysed by glutamyl-tRNA reductase: GOP56_21975.
- (S)-4-Amino-5-oxopentanoate <=> 5-Aminolevulinate. 5-Aminolevulinate <=> (S)-4-Amino-5-oxopentanoate (R02272, EC 5.4.3.8). Catalysed by glutamate-1-semialdehyde 2,1-aminomutase: GOP56_19590, hemL (GOP56_22010).
- 5-Aminolevulinate <=> Porphobilinogen. 2 5-Aminolevulinate <=> Porphobilinogen + 2 H2O (R00036, EC 4.2.1.24). Catalysed by porphobilinogen synthase: hemB (GOP56_22000).
- Porphobilinogen <=> Hydroxymethylbilane. 4 Porphobilinogen + H2O <=> Hydroxymethylbilane + 4 Ammonia (R00084, EC 2.5.1.61). Catalysed by hydroxymethylbilane synthase: hemC (GOP56_21990).
- Hydroxymethylbilane <=> Uroporphyrinogen III. Hydroxymethylbilane <=> Uroporphyrinogen III + H2O (R03165, EC 4.2.1.75). Catalysed by uroporphyrinogen III methyltransferase / synthase: cobA (GOP56_21995).
- Uroporphyrinogen III <=> Precorrin 2. 2 S-Adenosyl-L-methionine + Uroporphyrinogen III <=> 2 S-Adenosyl-L-homocysteine + Precorrin 2 (R03194, EC 2.1.1.107). Catalysed by uroporphyrinogen III methyltransferase / synthase: cobA.
- Isocitrate <=> Glyoxylate. Isocitrate <=> Succinate + Glyoxylate (R00479, EC 4.1.3.1). Catalysed by isocitrate/methylisocitrate lyase: aceA.
- 3-Phospho-D-glycerate <=> 3-Phosphonooxypyruvate. 3-Phospho-D-glycerate + NAD+ <=> 3-Phosphonooxypyruvate + NADH + H+ (R01513, EC 1.1.1.95). Catalysed by D-3-phosphoglycerate dehydrogenase / 2-oxoglutarate reductase: GOP56_02155.
- D-Glyceraldehyde 3-phosphate <=> 3-Phospho-D-glycerate. D-Glyceraldehyde 3-phosphate + NADP+ + H2O <=> 3-Phospho-D-glycerate + NADPH + H+ (R01058, EC 1.2.1.9). Catalysed by glyceraldehyde-3-phosphate dehydrogenase (NADP+): GOP56_20910.
- Glycerone phosphate <=> Methylglyoxal. Glycerone phosphate <=> Methylglyoxal + Orthophosphate (R01016, EC 4.2.3.3). Catalysed by methylglyoxal synthase: GOP56_02600.
- D-Ribose 5-phosphate <=> 5-Phospho-alpha-D-ribose 1-diphosphate. ATP + D-Ribose 5-phosphate <=> AMP + 5-Phospho-alpha-D-ribose 1-diphosphate (R01049, EC 2.7.6.1). Catalysed by ribose-phosphate pyrophosphokinase: GOP56_16285.
- D-Lysine <=> 6-Amino-2-oxohexanoate. D-Lysine + 2-Oxo acid <=> 6-Amino-2-oxohexanoate + D-Amino acid (R02851, EC 2.6.1.21). Catalysed by D-alanine transaminase: dat (GOP56_00925).
- L-Serine <=> O-Acetyl-L-serine. L-Serine + Acetyl-CoA <=> O-Acetyl-L-serine + CoA (R00586, EC 2.3.1.30). Catalysed by serine O-acetyltransferase: cysE (GOP56_16695).
- Hydrogen sulfide + O-Acetyl-L-serine <=> Acetate + L-Cysteine. O-Acetyl-L-serine + Hydrogen sulfide <=> L-Cysteine + Acetate (R00897, EC 2.5.1.47). Catalysed by cysteine synthase: cysK (GOP56_16550).
- L-Serine <=> 5,10-Methylenetetrahydromethanopterin. L-Serine + 5,6,7,8-Tetrahydromethanopterin <=> 5,10-Methylenetetrahydromethanopterin + Glycine + H2O (R09099, EC 2.1.2.1). Catalysed by glycine hydroxymethyltransferase: GOP56_14795.
- 2-Phospho-D-glycerate <=> 3-Phospho-D-glycerate (R01518, EC 5.4.2.11, 5.4.2.12). Catalysed by 2,3-bisphosphoglycerate-dependent phosphoglycerate mutase: gpmA (GOP56_05680), GOP56_07115; 2,3-bisphosphoglycerate-independent phosphoglycerate mutase: GOP56_14065; 2,3-bisphosphoglycerate-dependent phosphoglycerate mutase: GOP56_12160.
- alpha-D-Glucose 6-phosphate <=> beta-D-Fructose 6-phosphate (R02740, EC 5.3.1.9). Catalysed by glucose-6-phosphate isomerase: GOP56_19230.
- Homogentisate <=> 4-Maleylacetoacetate. Homogentisate + Oxygen <=> 4-Maleylacetoacetate (R02519, EC 1.13.11.5). Catalysed by homogentisate 1,2-dioxygenase: GOP56_11835.
- 4-Hydroxybenzoate <=> Phenol. 4-Hydroxybenzoate <=> Phenol + CO2 (R01238, EC 4.1.1.61). Catalysed by flavin prenyltransferase: GOP56_02435; 4-hydroxybenzoate decarboxylase subunit C: GOP56_06655.
- Formate <=> CO2. Formate + NAD+ <=> H+ + CO2 + NADH (R00519, EC 1.17.1.9). Catalysed by formate dehydrogenase major subunit: fdhF (GOP56_05350).
- 2,3-Dihydroxytoluene <=> 2-Hydroxy-6-keto-2,4-heptadienoate. 2,3-Dihydroxytoluene + Oxygen <=> 2-Hydroxy-6-keto-2,4-heptadienoate (R04089, EC 1.13.11.2). Catalysed by catechol 2,3-dioxygenase: GOP56_12195.
- L-Aspartate 4-semialdehyde <=> (2S,4S)-4-Hydroxy-2,3,4,5-tetrahydrodipicolinate. L-Aspartate 4-semialdehyde + Pyruvate <=> (2S,4S)-4-Hydroxy-2,3,4,5-tetrahydrodipicolinate + H2O (R10147, EC 4.3.3.7). Catalysed by 4-hydroxy-tetrahydrodipicolinate synthase: dapA (GOP56_08320).
- 3-Hydroxypimeloyl-CoA <=> 3-Oxopimeloyl-CoA. 3-Hydroxypimeloyl-CoA + NAD+ <=> 3-Oxopimeloyl-CoA + NADH + H+ (R05305, EC 1.1.1.35). Catalysed by 3-hydroxyacyl-CoA dehydrogenase: GOP56_13540.
- 3-Oxopimeloyl-CoA <=> Glutaryl-CoA. 3-Oxopimeloyl-CoA + CoA <=> Glutaryl-CoA + Acetyl-CoA (R05586, EC 2.3.1.16). Catalysed by acetyl-CoA acyltransferase: GOP56_13535.
- Ammonia <=> L-Glutamine. ATP + L-Glutamate + Ammonia <=> ADP + Orthophosphate + L-Glutamine (R00253, EC 6.3.1.2). Catalysed by glutamine synthetase: glnA (GOP56_07830).
- (S)-Ureidoglycolate <=> Oxalureate. (S)-Ureidoglycolate + NAD+ <=> Oxalureate + NADH + H+ (R02935, EC 1.1.1.350). Catalysed by ureidoglycolate dehydrogenase (NAD+): allD (GOP56_04135), allD (GOP56_04140).
- (S)-Ureidoglycolate <=> Oxalureate. (S)-Ureidoglycolate + NADP+ <=> Oxalureate + NADPH + H+ (R02936, EC 1.1.1.154). Catalysed by ureidoglycolate dehydrogenase (NAD+): allD.
- Allantoate <=> (S)-Ureidoglycine. Allantoate + H2O <=> (S)-Ureidoglycine + Ammonia + CO2 (R02423, EC 3.5.3.9). Catalysed by allantoate deiminase: allC (GOP56_04120).
- (S)-Ureidoglycine <=> (S)-Ureidoglycolate. (S)-Ureidoglycine + H2O <=> (S)-Ureidoglycolate + Ammonia (R05554, EC 3.5.3.26). Catalysed by (S)-ureidoglycine aminohydrolase: GOP56_04130.
- 3'-Phosphoadenylyl sulfate <=> Adenylyl sulfate. 3'-Phosphoadenylyl sulfate + H2O <=> Adenylyl sulfate + Orthophosphate (R00508, EC 3.1.3.7). Catalysed by bifunctional oligoribonuclease and PAP phosphatase NrnA: GOP56_08385.
- O-Succinyl-L-homoserine + Hydrogen sulfide <=> L-Homocysteine + Succinate (R01288, EC 2.5.1.48). Catalysed by cystathionine gamma-synthase: GOP56_21405.
- Hydrogen sulfide <=> Polysulfide. n Hydrogen sulfide + n Quinone <=> Polysulfide + n Hydroquinone (R10152, EC 1.8.5.4). Catalysed by sulfide:quinone oxidoreductase: GOP56_13205.
- Hydrogen sulfide <=> Sulfur. Hydrogen sulfide + NAD+ <=> Sulfur + NADH + H+ (R10419, EC 1.8.1.18). Catalysed by CoA-dependent NAD(P)H sulfur oxidoreductase: GOP56_06440.
- Hydrogen sulfide <=> Sulfur. Hydrogen sulfide + NADP+ <=> Sulfur + NADPH + H+ (R10438, EC 1.8.1.18). Catalysed by CoA-dependent NAD(P)H sulfur oxidoreductase: GOP56_06440.
- Thiosulfate <=> Sulfite. Thiosulfate + Cyanide ion <=> Sulfite + Thiocyanate (R01931, EC 2.8.1.1). Catalysed by thiosulfate/3-mercaptopyruvate sulfurtransferase: GOP56_00540.
- Carbamoyl phosphate <=> Ammonia + CO2. ATP + Ammonia + HCO3- <=> ADP + Carbamoyl phosphate + H2O (R00150, EC 2.7.2.2). Catalysed by carbamate kinase: arcC (GOP56_04160).
- UDP-glucose <=> UDP-glucuronate. UDP-glucose + H2O + 2 NAD+ <=> UDP-glucuronate + 2 NADH + 2 H+ (R00286, EC 1.1.1.22). Catalysed by UDPglucose 6-dehydrogenase: GOP56_02765.
- Ethanol <=> Acetaldehyde. Ethanol + NAD+ <=> Acetaldehyde + NADH + H+ (R00754, EC 1.1.1.1). Catalysed by acetaldehyde dehydrogenase / alcohol dehydrogenase: adhE.
- D-Fructose 1-phosphate <=> Glycerone phosphate. D-Fructose 1-phosphate <=> Glycerone phosphate + D-Glyceraldehyde (R02568, EC 4.1.2.13). Catalysed by fructose-bisphosphate aldolase, class II: fba.
- alpha-D-Glucose <=> beta-D-Glucose (R01602, EC 5.1.3.3). Catalysed by aldose 1-epimerase: GOP56_10100.
- beta-D-Glucose <=> beta-D-Glucose 6-phosphate. ATP + beta-D-Glucose <=> ADP + beta-D-Glucose 6-phosphate (R01600, EC 2.7.1.2). Catalysed by glucokinase: GOP56_18635.
- alpha-D-Glucose <=> alpha-D-Glucose 6-phosphate. ATP + alpha-D-Glucose <=> ADP + alpha-D-Glucose 6-phosphate (R01786, EC 2.7.1.2). Catalysed by glucokinase: GOP56_18635.
- Butanal <=> Butanoyl-CoA. Butanal + CoA + NAD+ <=> Butanoyl-CoA + NADH + H+ (R01172, EC 1.2.1.10). Catalysed by acetaldehyde dehydrogenase (acetylating): GOP56_05225, GOP56_05915; acetaldehyde dehydrogenase / alcohol dehydrogenase: adhE.
- Butanoyl-CoA <=> Crotonoyl-CoA. Butanoyl-CoA + FAD <=> FADH2 + Crotonoyl-CoA (R01175, EC 1.3.8.1). Catalysed by butyryl-CoA dehydrogenase: GOP56_14920.
- L-Homoserine <=> O-Phospho-L-homoserine. ATP + L-Homoserine <=> ADP + O-Phospho-L-homoserine (R01771, EC 2.7.1.39). Catalysed by homoserine kinase: GOP56_22190.
- O-Phospho-L-homoserine <=> L-Threonine. O-Phospho-L-homoserine + H2O <=> L-Threonine + Orthophosphate (R01466, EC 4.2.3.1). Catalysed by threonine synthase: GOP56_22185.
- L-Homoserine <=> L-Aspartate 4-semialdehyde. L-Homoserine + NAD+ <=> L-Aspartate 4-semialdehyde + NADH + H+ (R01773, EC 1.1.1.3). Catalysed by homoserine dehydrogenase: GOP56_22180.
- L-Homoserine <=> L-Aspartate 4-semialdehyde. L-Homoserine + NADP+ <=> L-Aspartate 4-semialdehyde + NADPH + H+ (R01775, EC 1.1.1.3). Catalysed by homoserine dehydrogenase: GOP56_22180.
- L-Homoserine <=> O-Succinyl-L-homoserine. Succinyl-CoA + L-Homoserine <=> CoA + O-Succinyl-L-homoserine (R01777, EC 2.3.1.46). Catalysed by homoserine O-acetyltransferase/O-succinyltransferase: GOP56_21715.
- (S)-Lactate <=> Pyruvate. (S)-Lactate + NAD+ <=> Pyruvate + NADH + H+ (R00703, EC 1.1.1.27). Catalysed by L-lactate dehydrogenase: GOP56_16005.
- N-Succinyl-LL-2,6-diaminoheptanedioate <=> LL-2,6-Diaminoheptanedioate. N-Succinyl-LL-2,6-diaminoheptanedioate + H2O <=> Succinate + LL-2,6-Diaminoheptanedioate (R02734, EC 3.5.1.18). Catalysed by succinyl-diaminopimelate desuccinylase: pepV (GOP56_12565).
- LL-2,6-Diaminoheptanedioate <=> meso-2,6-Diaminoheptanedioate (R02735, EC 5.1.1.7). Catalysed by diaminopimelate epimerase: GOP56_12035.
- meso-2,6-Diaminoheptanedioate <=> L-Lysine. meso-2,6-Diaminoheptanedioate <=> L-Lysine + CO2 (R00451, EC 4.1.1.20). Catalysed by diaminopimelate decarboxylase: lysA (GOP56_01930).
- Oxamate + Carbamoyl phosphate <=> Oxalureate. Carbamoyl phosphate + Oxamate <=> Orthophosphate + Oxalureate (R02937, EC 2.1.3.5). Catalysed by oxamate carbamoyltransferase subunit AllF: fdrA (GOP56_04145); oxamate carbamoyltransferase subunit AllG: GOP56_04150.
- L-Fuculose 1-phosphate <=> (S)-Lactaldehyde + Glycerone phosphate. L-Fuculose 1-phosphate <=> Glycerone phosphate + (S)-Lactaldehyde (R02262, EC 4.1.2.17). Catalysed by L-fuculose-phosphate aldolase: GOP56_05550.
- D-Fructose <=> D-Fructose 1-phosphate. Protein N(pi)-phospho-L-histidine + D-Fructose <=> Protein histidine + D-Fructose 1-phosphate (R03232, EC 2.7.1.202). Catalysed by fructose PTS system EIIBC or EIIC component: GOP56_20320.
- D-Allose 6-phosphate <=> D-Allulose 6-phosphate (R09030, EC 5.3.1.6). Catalysed by ribose 5-phosphate isomerase B: rpiB.
- 3-Hydroxy-3-(4-methylpent-3-en-1-yl)glutaryl-CoA <=> 7-Methyl-3-oxo-6-octenoyl-CoA. 3-Hydroxy-3-(4-methylpent-3-en-1-yl)glutaryl-CoA <=> 7-Methyl-3-oxo-6-octenoyl-CoA + Acetate (R08090, EC 4.1.3.4). Catalysed by hydroxymethylglutaryl-CoA lyase: GOP56_09630.
- 7-Methyl-3-oxo-6-octenoyl-CoA <=> 5-Methylhex-4-enoyl-CoA + Acetyl-CoA. 7-Methyl-3-oxo-6-octenoyl-CoA + CoA <=> 5-Methylhex-4-enoyl-CoA + Acetyl-CoA (R08091, EC 2.3.1.16). Catalysed by acetyl-CoA acyltransferase: GOP56_13535.
- 5-Methyl-3-oxo-4-hexenoyl-CoA <=> 3-Methylcrotonyl-CoA. 5-Methyl-3-oxo-4-hexenoyl-CoA + CoA <=> 3-Methylcrotonyl-CoA + Acetyl-CoA (R08095, EC 2.3.1.16). Catalysed by acetyl-CoA acyltransferase: GOP56_13535.
- 2-Aminoethylphosphonate <=> Phosphonoacetaldehyde. 2-Aminoethylphosphonate + Pyruvate <=> Phosphonoacetaldehyde + L-Alanine (R04152, EC 2.6.1.37). Catalysed by 2-aminoethylphosphonate-pyruvate transaminase: GOP56_09085.
- 2,3,4,5-Tetrahydrodipicolinate <=> (2S,4S)-4-Hydroxy-2,3,4,5-tetrahydrodipicolinate. 2,3,4,5-Tetrahydrodipicolinate + NAD+ + H2O <=> (2S,4S)-4-Hydroxy-2,3,4,5-tetrahydrodipicolinate + NADH + H+ (R04198, EC 1.17.1.8). Catalysed by 4-hydroxy-tetrahydrodipicolinate reductase: GOP56_02595.
- 2,3,4,5-Tetrahydrodipicolinate <=> (2S,4S)-4-Hydroxy-2,3,4,5-tetrahydrodipicolinate. 2,3,4,5-Tetrahydrodipicolinate + NADP+ + H2O <=> (2S,4S)-4-Hydroxy-2,3,4,5-tetrahydrodipicolinate + NADPH + H+ (R04199, EC 1.17.1.8). Catalysed by 4-hydroxy-tetrahydrodipicolinate reductase: GOP56_02595.
- N-Succinyl-LL-2,6-diaminoheptanedioate <=> N-Succinyl-2-L-amino-6-oxoheptanedioate. N-Succinyl-LL-2,6-diaminoheptanedioate + 2-Oxoglutarate <=> N-Succinyl-2-L-amino-6-oxoheptanedioate + L-Glutamate (R04475, EC 2.6.1.17). Catalysed by acetylornithine/N-succinyldiaminopimelate aminotransferase: GOP56_09880, GOP56_14330.
- 3-Sulfocatechol <=> 2-Hydroxymuconate. 3-Sulfocatechol + Oxygen + H2O <=> 2-Hydroxymuconate + Sulfite (R07795, EC 1.13.11.2). Catalysed by catechol 2,3-dioxygenase: GOP56_12195.
- Parathion <=> Paraoxon. Parathion + [Reduced NADPH---hemoprotein reductase] + Oxygen <=> Paraoxon + [Oxidized NADPH---hemoprotein reductase] + Sulfur + H2O (R05259, EC 1.14.14.1). Catalysed by cytochrome P450 / NADPH-cytochrome P450 reductase: GOP56_01585, GOP56_04715.
- Chloroacetaldehyde <=> Chloroacetic acid. Chloroacetaldehyde + NAD+ + H2O <=> Chloroacetic acid + NADH + H+ (R05286, EC 1.2.1.3). Catalysed by aldehyde dehydrogenase (NAD+): GOP56_15125.
- Chloroacetic acid <=> Glycolate. Chloroacetic acid + H2O <=> Glycolate + Hydrochloric acid (R05287, EC 3.8.1.2). Catalysed by 2-haloacid dehalogenase: GOP56_06445.
- trans-3-Chloro-2-propene-1-ol <=> trans-3-Chloroallyl aldehyde. trans-3-Chloro-2-propene-1-ol + NAD+ <=> trans-3-Chloroallyl aldehyde + NADH + H+ (R05233, EC 1.1.1.1). Catalysed by acetaldehyde dehydrogenase / alcohol dehydrogenase: adhE.
- trans-3-Chloroallyl aldehyde <=> trans-3-Chloroacrylic acid. trans-3-Chloroallyl aldehyde + H2O <=> trans-3-Chloroacrylic acid + 2 H+ (R05237, EC 1.2.1.3). Catalysed by aldehyde dehydrogenase (NAD+): GOP56_15125.
- cis-3-Chloro-2-propene-1-ol <=> cis-3-Chloroallyl aldehyde. cis-3-Chloro-2-propene-1-ol + NAD+ <=> cis-3-Chloroallyl aldehyde + NADH + H+ (R05234, EC 1.1.1.1). Catalysed by acetaldehyde dehydrogenase / alcohol dehydrogenase: adhE.
- cis-3-Chloroallyl aldehyde <=> cis-3-Chloroacrylic acid. cis-3-Chloroallyl aldehyde + H2O <=> cis-3-Chloroacrylic acid + 2 H+ (R05238, EC 1.2.1.3). Catalysed by aldehyde dehydrogenase (NAD+): GOP56_15125.
- 3-Vinylcatechol <=> 2-Hydroxy-6-oxoocta-2,4,7-trienoate. 3-Vinylcatechol + Oxygen <=> 2-Hydroxy-6-oxoocta-2,4,7-trienoate (R05404, EC 1.13.11.2). Catalysed by catechol 2,3-dioxygenase: GOP56_12195.
- Benzoylacetyl-CoA <=> Benzoyl-CoA. Benzoylacetyl-CoA + CoA <=> Benzoyl-CoA + Acetyl-CoA (R05506, EC 2.3.1.16). Catalysed by acetyl-CoA acyltransferase: GOP56_13535.
- 4-Chlorocatechol <=> 5-Chloro-2-hydroxymuconic semialdehyde. 4-Chlorocatechol + Oxygen <=> 5-Chloro-2-hydroxymuconic semialdehyde (R05406, EC 1.13.11.2). Catalysed by catechol 2,3-dioxygenase: GOP56_12195.
- Ferulate <=> Feruloyl-CoA. Ferulate + CoA + ATP <=> Feruloyl-CoA + Products of ATP breakdown (R05744, EC 6.2.1.34). Catalysed by trans-feruloyl-CoA synthase: menE (GOP56_05810).
- 1-Hydroxymethylnaphthalene <=> 1-Naphthaldehyde. 1-Hydroxymethylnaphthalene + NAD+ <=> 1-Naphthaldehyde + NADH + H+ (R06917, EC 1.1.1.1). Catalysed by acetaldehyde dehydrogenase / alcohol dehydrogenase: adhE.
- (2-Naphthyl)methanol <=> 2-Naphthaldehyde. (2-Naphthyl)methanol + NAD+ <=> 2-Naphthaldehyde + NADH + H+ (R06927, EC 1.1.1.1). Catalysed by acetaldehyde dehydrogenase / alcohol dehydrogenase: adhE.
- 3-Hydroxy-5-oxohexanoate <=> 3-Hydroxy-5-oxohexanoyl-CoA. 3-Hydroxy-5-oxohexanoate + Acetyl-CoA <=> 3-Hydroxy-5-oxohexanoyl-CoA + Acetate (R07832, EC 2.8.3.8). Catalysed by acetate CoA/acetoacetate CoA-transferase alpha subunit: GOP56_00190; acetate CoA/acetoacetate CoA-transferase beta subunit: GOP56_00195.
- 2,4-Diamino-6-nitrotoluene <=> 2,4-Diamino-6-hydroxylaminotoluene (R08034, EC 1.2.7.1). Catalysed by pyruvate ferredoxin oxidoreductase alpha subunit: GOP56_20985; pyruvate ferredoxin oxidoreductase gamma subunit: GOP56_20980.
- D-Glucosaminate-6-phosphate <=> 2-Dehydro-3-deoxy-6-phospho-D-gluconate. D-Glucosaminate-6-phosphate <=> 2-Dehydro-3-deoxy-6-phospho-D-gluconate + Ammonia (R10408, EC 4.3.1.29). Catalysed by D-glucosaminate-6-phosphate ammonia-lyase: GOP56_06020.
- 3,24-Dioxocholest-4-en-26-oyl-CoA <=> 3-Oxochol-4-en-24-oyl-CoA. 3,24-Dioxocholest-4-en-26-oyl-CoA + CoA <=> 3-Oxochol-4-en-24-oyl-CoA + Propanoyl-CoA (R13467, EC 2.3.1.16). Catalysed by acetyl-CoA acyltransferase: GOP56_13535.
- 3,22-Dioxochol-4-en-24-oyl-CoA <=> 3-Oxopregnene-20-carboxyl-CoA. 3,22-Dioxochol-4-en-24-oyl-CoA + CoA <=> 3-Oxopregnene-20-carboxyl-CoA + Acetyl-CoA (R13471, EC 2.3.1.16). Catalysed by acetyl-CoA acyltransferase: GOP56_13535.
- 3-[(3aS,4S,5R,7aS)-5-Hydroxy-7a-methyl-1-oxooctahydro-1H-inden-4-yl]-3-oxopropanoyl-CoA <=> (3aS,4S,5R,7aS)-5-Hydroxy-7a-methyl-1-oxooctahydro-1H-indene-4-carboxyl-CoA + Acetyl-CoA. 3-[(3aS,4S,5R,7aS)-5-Hydroxy-7a-methyl-1-oxooctahydro-1H-inden-4-yl]-3-oxopropanoyl-CoA + CoA <=> (3aS,4S,5R,7aS)-5-Hydroxy-7a-methyl-1-oxooctahydro-1H-indene-4-carboxyl-CoA + Acetyl-CoA (R13479, EC 2.3.1.16). Catalysed by acetyl-CoA acyltransferase: GOP56_13535.
- 9-Carboxy-6-methyl-3,7-dioxononanoyl-CoA <=> 7-Carboxy-4-methyl-5-oxoheptanoyl-CoA. 9-Carboxy-6-methyl-3,7-dioxononanoyl-CoA + CoA <=> 7-Carboxy-4-methyl-5-oxoheptanoyl-CoA + Acetyl-CoA (R13483, EC 2.3.1.16). Catalysed by acetyl-CoA acyltransferase: GOP56_13535.

[Other genes on the map]
- GOP56_02305: (2Fe-2S)-binding protein [K04755]
- GOP56_02310: 2Fe-2S iron-sulfur cluster binding domain-containing protein [K04755]

The pathway described above: Microbial metabolism in diverse environments - Brevibacillus sp. 7WMA2
KEGG pathway brw01120

[Modules complete in this genome]
- Pentose phosphate pathway, non-oxidative phase, fructose-6P => ribose-5P (M00007)
- Assimilatory nitrate reduction, nitrate => ammonia (M00531)
- Phosphate acetyltransferase-acetate kinase pathway, acetyl-CoA => acetate (M00579)
- Methylcitrate cycle (M00982)
- Sulfur reduction, sulfur => sulfide (M00986)

[Related pathways]
- Glycolysis / Gluconeogenesis; Citrate cycle (TCA cycle); Pentose phosphate pathway; Fructose and mannose metabolism; Ascorbate and aldarate metabolism; Purine metabolism; Glycine, serine and threonine metabolism; Lysine biosynthesis; Lysine degradation; Tyrosine metabolism; Phenylalanine metabolism; Chlorocyclohexane and chlorobenzene degradation; Benzoate degradation; Phosphonate and phosphinate metabolism; Inositol phosphate metabolism; Pyruvate metabolism; Xylene degradation; Chloroalkane and chloroalkene degradation; Naphthalene degradation; Aminobenzoate degradation; Glyoxylate and dicarboxylate metabolism; Styrene degradation; Methane metabolism; Carbon fixation by Calvin cycle; Other carbon fixation pathways; Vitamin B6 metabolism; Nicotinate and nicotinamide metabolism; Pinene, camphor and geraniol degradation; Nitrogen metabolism; Sulfur metabolism
